# Biosynthesis of amino acids - Aneurinibacillus uraniidurans
KEGG pathway aud01230
Organism: Aneurinibacillus uraniidurans (Prokaryotes > Bacteria > Bacilli > Aneurinibacillus)
The steps and any description are KEGG's general ones. This genome's genes are matched to them by orthology.
Only part of this genome's gene assignments is listed here.
Class: Pathway map

[Valine/isoleucine biosynthesis, pyruvate => valine / 2-oxobutanoate => isoleucine (module M00019, complete in this genome)]
(1) Pyruvate => (S)-2-Acetolactate. (S)-2-Acetolactate + CO2 <=> 2 Pyruvate (R00226, EC 2.2.1.6). Catalysed by acetolactate synthase I/II/III large subunit: ilvB (PO771_03400), PO771_04380; acetolactate synthase I/III small subunit: ilvN (PO771_03405).
(2) (S)-2-Acetolactate <=> 3-Hydroxy-3-methyl-2-oxobutanoic acid (R05071, EC 1.1.1.86). Catalysed by ketol-acid reductoisomerase: ilvC (PO771_03410).
(3) 3-Hydroxy-3-methyl-2-oxobutanoic acid => (R)-2,3-Dihydroxy-3-methylbutanoate. (R)-2,3-Dihydroxy-3-methylbutanoate + NADP+ <=> 3-Hydroxy-3-methyl-2-oxobutanoic acid + NADPH + H+ (R04440, EC 1.1.1.86). Catalysed by ketol-acid reductoisomerase: ilvC.
Alternative to steps 2-3: (S)-2-Acetolactate => (R)-2,3-Dihydroxy-3-methylbutanoate. (R)-2,3-Dihydroxy-3-methylbutanoate + NADP+ <=> (S)-2-Acetolactate + NADPH + H+ (R04439, EC 1.1.1.86). Catalysed by ketol-acid reductoisomerase: ilvC.
(4) (R)-2,3-Dihydroxy-3-methylbutanoate => 3-Methyl-2-oxobutanoic acid. (R)-2,3-Dihydroxy-3-methylbutanoate <=> 3-Methyl-2-oxobutanoic acid + H2O (R04441, EC 4.2.1.9). Catalysed by dihydroxy-acid dehydratase: ilvD (PO771_14835).
(5) 3-Methyl-2-oxobutanoic acid <=> L-Valine. Reaction R01214.
(6) New starting compound: 2-Oxobutanoate => (S)-2-Aceto-2-hydroxybutanoate. Pyruvate + 2-Oxobutanoate <=> (S)-2-Aceto-2-hydroxybutanoate + CO2 (R08648, EC 2.2.1.6). Catalysed by acetolactate synthase I/II/III large subunit: ilvB, PO771_04380; acetolactate synthase I/III small subunit: ilvN.
(7) (S)-2-Aceto-2-hydroxybutanoate <=> (R)-3-Hydroxy-3-methyl-2-oxopentanoate (R05069, EC 1.1.1.86). Catalysed by ketol-acid reductoisomerase: ilvC.
(8) (R)-3-Hydroxy-3-methyl-2-oxopentanoate => (R)-2,3-Dihydroxy-3-methylpentanoate. (R)-2,3-Dihydroxy-3-methylpentanoate + NADP+ <=> (R)-3-Hydroxy-3-methyl-2-oxopentanoate + NADPH + H+ (R05068, EC 1.1.1.86). Catalysed by ketol-acid reductoisomerase: ilvC.
(9) (R)-2,3-Dihydroxy-3-methylpentanoate => (S)-3-Methyl-2-oxopentanoic acid. (R)-2,3-Dihydroxy-3-methylpentanoate <=> (S)-3-Methyl-2-oxopentanoic acid + H2O (R05070, EC 4.2.1.9). Catalysed by dihydroxy-acid dehydratase: ilvD.
(10) (S)-3-Methyl-2-oxopentanoic acid <=> L-Isoleucine. Reaction R02199.

[Histidine biosynthesis, PRPP => histidine (module M00026, complete in this genome)]
(1) 5-Phospho-alpha-D-ribose 1-diphosphate => 1-(5-Phospho-D-ribosyl)-ATP. 1-(5-Phospho-D-ribosyl)-ATP + Diphosphate <=> ATP + 5-Phospho-alpha-D-ribose 1-diphosphate (R01071, EC 2.4.2.17). Catalysed by ATP phosphoribosyltransferase: hisG (PO771_01840).
(2) 1-(5-Phospho-D-ribosyl)-ATP => Phosphoribosyl-AMP. 1-(5-Phospho-D-ribosyl)-ATP + H2O <=> Phosphoribosyl-AMP + Diphosphate (R04035, EC 3.6.1.31). Catalysed by phosphoribosyl-AMP cyclohydrolase / phosphoribosyl-ATP pyrophosphohydrolase: hisIE (PO771_01870).
(3) Phosphoribosyl-AMP => 5-(5-Phospho-D-ribosylaminoformimino)-1-(5-phosphoribosyl)-imidazole-4-carboxamide. Phosphoribosyl-AMP + H2O <=> 5-(5-Phospho-D-ribosylaminoformimino)-1-(5-phosphoribosyl)-imidazole-4-carboxamide (R04037, EC 3.5.4.19). Catalysed by phosphoribosyl-AMP cyclohydrolase / phosphoribosyl-ATP pyrophosphohydrolase: hisIE.
(4) 5-(5-Phospho-D-ribosylaminoformimino)-1-(5-phosphoribosyl)-imidazole-4-carboxamide <=> N-(5'-Phospho-D-1'-ribulosylformimino)-5-amino-1-(5''-phospho-D-ribosyl)-4-imidazolecarboxamide (R04640, EC 5.3.1.16). Catalysed by phosphoribosylformimino-5-aminoimidazole carboxamide ribotide isomerase: hisA (PO771_01860).
(5) N-(5'-Phospho-D-1'-ribulosylformimino)-5-amino-1-(5''-phospho-D-ribosyl)-4-imidazolecarboxamide => D-erythro-1-(Imidazol-4-yl)glycerol 3-phosphate. N-(5'-Phospho-D-1'-ribulosylformimino)-5-amino-1-(5''-phospho-D-ribosyl)-4-imidazolecarboxamide + L-Glutamine <=> D-erythro-1-(Imidazol-4-yl)glycerol 3-phosphate + 1-(5'-Phosphoribosyl)-5-amino-4-imidazolecarboxamide + L-Glutamate (R04558, EC 4.3.2.10). Catalysed by imidazole glycerol-phosphate synthase subunit HisF: hisF (PO771_01865); imidazole glycerol-phosphate synthase subunit HisH: hisH (PO771_01855).
(6) D-erythro-1-(Imidazol-4-yl)glycerol 3-phosphate => 3-(Imidazol-4-yl)-2-oxopropyl phosphate. D-erythro-1-(Imidazol-4-yl)glycerol 3-phosphate <=> 3-(Imidazol-4-yl)-2-oxopropyl phosphate + H2O (R03457, EC 4.2.1.19). Catalysed by imidazoleglycerol-phosphate dehydratase: hisB (PO771_01850).
(7) 3-(Imidazol-4-yl)-2-oxopropyl phosphate => L-Histidinol phosphate. L-Histidinol phosphate + 2-Oxoglutarate <=> 3-(Imidazol-4-yl)-2-oxopropyl phosphate + L-Glutamate (R03243, EC 2.6.1.9). Catalysed by histidinol-phosphate aminotransferase: hisC (PO771_12555).
(8) L-Histidinol phosphate => L-Histidinol. L-Histidinol phosphate + H2O <=> L-Histidinol + Orthophosphate (R03013, EC 3.1.3.15). Catalysed by histidinol-phosphatase (PHP family): PO771_11165.
(9) L-Histidinol => L-Histidinal. L-Histidinol + NAD+ <=> L-Histidinal + NADH + H+ (R03012, EC 1.1.1.23). Catalysed by histidinol dehydrogenase: hisD (PO771_01845).
(10) L-Histidinal => L-Histidine. L-Histidinal + H2O + NAD+ <=> L-Histidine + NADH + H+ (R01163, EC 1.1.1.23). Catalysed by histidinol dehydrogenase: hisD.

[Lysine biosynthesis, acetyl-DAP pathway, aspartate => lysine (module M00525, complete in this genome)]
(1) L-Aspartate => 4-Phospho-L-aspartate. ATP + L-Aspartate <=> ADP + 4-Phospho-L-aspartate (R00480, EC 2.7.2.4). Catalysed by aspartate kinase: PO771_03645.
(2) 4-Phospho-L-aspartate => L-Aspartate 4-semialdehyde. L-Aspartate 4-semialdehyde + Orthophosphate + NADP+ <=> 4-Phospho-L-aspartate + NADPH + H+ (R02291, EC 1.2.1.11). Catalysed by aspartate-semialdehyde dehydrogenase: PO771_07110.
(3) L-Aspartate 4-semialdehyde => (2S,4S)-4-Hydroxy-2,3,4,5-tetrahydrodipicolinate. L-Aspartate 4-semialdehyde + Pyruvate <=> (2S,4S)-4-Hydroxy-2,3,4,5-tetrahydrodipicolinate + H2O (R10147, EC 4.3.3.7). Catalysed by 4-hydroxy-tetrahydrodipicolinate synthase: dapA (PO771_07120), hpaI (PO771_14760).
(4) (2S,4S)-4-Hydroxy-2,3,4,5-tetrahydrodipicolinate => 2,3,4,5-Tetrahydrodipicolinate. 2,3,4,5-Tetrahydrodipicolinate + NAD+ + H2O <=> (2S,4S)-4-Hydroxy-2,3,4,5-tetrahydrodipicolinate + NADH + H+ (R04198, EC 1.17.1.8). Catalysed by 4-hydroxy-tetrahydrodipicolinate reductase: dapB (PO771_12470). Alternatively: 2,3,4,5-Tetrahydrodipicolinate + NADP+ + H2O <=> (2S,4S)-4-Hydroxy-2,3,4,5-tetrahydrodipicolinate + NADPH + H+ (R04199, EC 1.17.1.8). Catalysed by 4-hydroxy-tetrahydrodipicolinate reductase: dapB.
(5) 2,3,4,5-Tetrahydrodipicolinate => N-Acetyl-L-2-amino-6-oxopimelate. 2,3,4,5-Tetrahydrodipicolinate + Acetyl-CoA + H2O <=> N-Acetyl-L-2-amino-6-oxopimelate + CoA (R04364, EC 2.3.1.89). Catalysed by tetrahydrodipicolinate N-acetyltransferase: dapD (PO771_02110).
(6) N-Acetyl-L-2-amino-6-oxopimelate => N6-Acetyl-LL-2,6-diaminoheptanedioate. Reaction R04467.
(7) N6-Acetyl-LL-2,6-diaminoheptanedioate => LL-2,6-Diaminoheptanedioate. Reaction R02733.
(8) LL-2,6-Diaminoheptanedioate <=> meso-2,6-Diaminoheptanedioate (R02735, EC 5.1.1.7). Catalysed by diaminopimelate epimerase: dapF (PO771_06425).
(9) meso-2,6-Diaminoheptanedioate => L-Lysine. meso-2,6-Diaminoheptanedioate <=> L-Lysine + CO2 (R00451, EC 4.1.1.20). Catalysed by diaminopimelate decarboxylase: lysA (PO771_13305).

[Shikimate pathway, phosphoenolpyruvate + erythrose-4P => chorismate (module M00022, complete in this genome)]
(1) Phosphoenolpyruvate + D-Erythrose 4-phosphate => 2-Dehydro-3-deoxy-D-arabino-heptonate 7-phosphate. Phosphoenolpyruvate + D-Erythrose 4-phosphate + H2O <=> 2-Dehydro-3-deoxy-D-arabino-heptonate 7-phosphate + Orthophosphate (R01826, EC 2.5.1.54). Catalysed by 3-deoxy-7-phosphoheptulonate synthase / chorismate mutase: PO771_14520.
(2) 2-Dehydro-3-deoxy-D-arabino-heptonate 7-phosphate => 3-Dehydroquinate. 2-Dehydro-3-deoxy-D-arabino-heptonate 7-phosphate <=> 3-Dehydroquinate + Orthophosphate (R03083, EC 4.2.3.4). Catalysed by 3-dehydroquinate synthase: aroB (PO771_12595).
(3) 3-Dehydroquinate => 3-Dehydroshikimate. 3-Dehydroquinate <=> 3-Dehydroshikimate + H2O (R03084, EC 4.2.1.10). Catalysed by 3-dehydroquinate dehydratase II: aroQ (PO771_05840).
(4) 3-Dehydroshikimate => Shikimate. Shikimate + NADP+ <=> 3-Dehydroshikimate + NADPH + H+ (R02413, EC 1.1.1.25). Catalysed by shikimate dehydrogenase: aroE (PO771_04665).
(5) Shikimate => Shikimate 3-phosphate. Reaction R02412.
(6) Shikimate 3-phosphate => 5-O-(1-Carboxyvinyl)-3-phosphoshikimate. Phosphoenolpyruvate + Shikimate 3-phosphate <=> Orthophosphate + 5-O-(1-Carboxyvinyl)-3-phosphoshikimate (R03460, EC 2.5.1.19). Catalysed by 3-phosphoshikimate 1-carboxyvinyltransferase: aroA (PO771_12545).
(7) 5-O-(1-Carboxyvinyl)-3-phosphoshikimate => Chorismate. 5-O-(1-Carboxyvinyl)-3-phosphoshikimate <=> Chorismate + Orthophosphate (R01714, EC 4.2.3.5). Catalysed by chorismate synthase: aroC (PO771_12600).

[Glycolysis, core module involving three-carbon compounds (module M00002, complete in this genome)]
(1) Glycerone phosphate <=> D-Glyceraldehyde 3-phosphate. D-Glyceraldehyde 3-phosphate <=> Glycerone phosphate (R01015, EC 5.3.1.1). Catalysed by triosephosphate isomerase (TIM): tpiA (PO771_02025).
(2) D-Glyceraldehyde 3-phosphate <=> 3-Phospho-D-glyceroyl phosphate. D-Glyceraldehyde 3-phosphate + Orthophosphate + NAD+ <=> 3-Phospho-D-glyceroyl phosphate + NADH + H+ (R01061, EC 1.2.1.59). Catalysed by glyceraldehyde-3-phosphate dehydrogenase (NAD(P)+) (phosphorylating): PO771_15465. Alternatively: D-Glyceraldehyde 3-phosphate + Orthophosphate + NADP+ <=> 3-Phospho-D-glyceroyl phosphate + NADPH + H+ (R01063, EC 1.2.1.59). Catalysed by glyceraldehyde-3-phosphate dehydrogenase (NAD(P)+) (phosphorylating): PO771_15465.
(3) 3-Phospho-D-glyceroyl phosphate <=> 3-Phospho-D-glycerate. Reaction R01512.
(4) 3-Phospho-D-glycerate <=> 2-Phospho-D-glycerate. 2-Phospho-D-glycerate <=> 3-Phospho-D-glycerate (R01518, EC 5.4.2.12). Catalysed by 2,3-bisphosphoglycerate-independent phosphoglycerate mutase: gpmI (PO771_02030).
(5) 2-Phospho-D-glycerate <=> Phosphoenolpyruvate. 2-Phospho-D-glycerate <=> Phosphoenolpyruvate + H2O (R00658, EC 4.2.1.11). Catalysed by enolase 1/2/3: eno (PO771_02035).
(6) Phosphoenolpyruvate => Pyruvate. ATP + Pyruvate <=> ADP + Phosphoenolpyruvate (R00200, EC 2.7.1.40). Catalysed by pyruvate kinase: pyk (PO771_15540).

[Citrate cycle, first carbon oxidation, oxaloacetate => 2-oxoglutarate (module M00010, complete in this genome)]
(1) Oxaloacetate + Acetyl-CoA => Citrate. Citrate + CoA <=> Acetyl-CoA + H2O + Oxaloacetate (R00351, EC 2.3.3.5). Catalysed by 2-methylcitrate synthase: citZ (PO771_15520).
(2) Citrate => Isocitrate. Citrate <=> cis-Aconitate + H2O (R01325, EC 4.2.1.3). Catalysed by aconitate hydratase A / 2-methylisocitrate dehydratase: acnA (PO771_02150), acnA (PO771_02310). Then: Isocitrate <=> cis-Aconitate + H2O (R01900, EC 4.2.1.3). Catalysed by aconitate hydratase A / 2-methylisocitrate dehydratase: acnA. Alternatively: Citrate <=> Isocitrate (R01324, EC 4.2.1.3). Catalysed by aconitate hydratase A / 2-methylisocitrate dehydratase: acnA.
(3) Isocitrate => 2-Oxoglutarate. Isocitrate + NADP+ <=> Oxalosuccinate + NADPH + H+ (R01899, EC 1.1.1.42). Catalysed by isocitrate dehydrogenase: icd (PO771_15515). Then: Oxalosuccinate <=> 2-Oxoglutarate + CO2 (R00268, EC 1.1.1.42). Catalysed by isocitrate dehydrogenase: icd. Alternatively: Isocitrate + NADP+ <=> 2-Oxoglutarate + CO2 + NADPH + H+ (R00267, EC 1.1.1.42). Catalysed by isocitrate dehydrogenase: icd. Alternatively: Isocitrate + NAD+ <=> 2-Oxoglutarate + CO2 + NADH + H+ (R00709, EC 1.1.1.41). Catalysed by isocitrate dehydrogenase (NAD+): PO771_14535.

[Pentose phosphate pathway, non-oxidative phase, fructose-6P => ribose-5P (module M00007, complete in this genome)]
(1) D-Fructose 6-phosphate + D-Glyceraldehyde 3-phosphate <=> D-Erythrose 4-phosphate + D-Xylulose 5-phosphate. Reaction R01067.
(2) D-Erythrose 4-phosphate + D-Fructose 6-phosphate <=> Sedoheptulose 7-phosphate + D-Glyceraldehyde 3-phosphate. Sedoheptulose 7-phosphate + D-Glyceraldehyde 3-phosphate <=> D-Erythrose 4-phosphate + D-Fructose 6-phosphate (R08575, EC 2.2.1.2). Catalysed by transaldolase: fsa (PO771_00990).
(3) Sedoheptulose 7-phosphate + D-Glyceraldehyde 3-phosphate <=> D-Ribose 5-phosphate + D-Xylulose 5-phosphate. Reaction R01641.
(4) D-Xylulose 5-phosphate <=> D-Ribulose 5-phosphate. D-Ribulose 5-phosphate <=> D-Xylulose 5-phosphate (R01529, EC 5.1.3.1). Catalysed by ribulose-phosphate 3-epimerase: rpe (PO771_06495).
(5) D-Ribulose 5-phosphate <=> D-Ribose 5-phosphate. D-Ribose 5-phosphate <=> D-Ribulose 5-phosphate (R01056, EC 5.3.1.6). Catalysed by ribose 5-phosphate isomerase B: rpiB (PO771_01070).

[Cysteine biosynthesis, serine => cysteine (module M00021, complete in this genome)]
(1) L-Serine => O-Acetyl-L-serine. L-Serine + Acetyl-CoA <=> O-Acetyl-L-serine + CoA (R00586, EC 2.3.1.30). Catalysed by serine O-acetyltransferase: cysE (PO771_18740).
(2) O-Acetyl-L-serine + Hydrogen sulfide => L-Cysteine. O-Acetyl-L-serine + Hydrogen sulfide <=> L-Cysteine + Acetate (R00897, EC 2.5.1.47). Catalysed by cysteine synthase: cysK (PO771_18890).

[Proline biosynthesis, glutamate => proline (module M00015, complete in this genome)]
(1) L-Glutamate => L-Glutamyl 5-phosphate. ATP + L-Glutamate <=> ADP + L-Glutamyl 5-phosphate (R00239, EC 2.7.2.11). Catalysed by glutamate 5-kinase: proB (PO771_02565).
(2) L-Glutamyl 5-phosphate => L-Glutamate 5-semialdehyde. Reaction R03313.
(3) L-Glutamate 5-semialdehyde => (S)-1-Pyrroline-5-carboxylate. L-Glutamate 5-semialdehyde <=> (S)-1-Pyrroline-5-carboxylate + H2O (R03314). Non-enzymatic.
(4) (S)-1-Pyrroline-5-carboxylate => L-Proline. L-Proline + NADP+ <=> (S)-1-Pyrroline-5-carboxylate + NADPH + H+ (R01251, EC 1.5.1.2). Catalysed by pyrroline-5-carboxylate reductase: proC (PO771_02555).

[Threonine biosynthesis, aspartate => homoserine => threonine (module M00018, partly present)]
(1) L-Aspartate => 4-Phospho-L-aspartate. Reaction R00480 (PO771_03645), as in step 1 of module M00525.
(2) 4-Phospho-L-aspartate => L-Aspartate 4-semialdehyde. Reaction R02291 (PO771_07110), as in step 2 of module M00525.
(3) L-Aspartate 4-semialdehyde => L-Homoserine. Reaction R01773 or R01775.
(4) L-Homoserine => O-Phospho-L-homoserine. ATP + L-Homoserine <=> ADP + O-Phospho-L-homoserine (R01771, EC 2.7.1.39). Catalysed by homoserine kinase: thrB (PO771_04035).
(5) O-Phospho-L-homoserine => L-Threonine. O-Phospho-L-homoserine + H2O <=> L-Threonine + Orthophosphate (R01466, EC 4.2.3.1). Catalysed by threonine synthase: thrC (PO771_04030).

[Phenylalanine biosynthesis, chorismate => phenylpyruvate => phenylalanine (module M00024, partly present)]
(1) Chorismate <=> Prephenate (R01715, EC 5.4.99.5). Catalysed by chorismate mutase: aroH (PO771_12590); 3-deoxy-7-phosphoheptulonate synthase / chorismate mutase: PO771_14520.
(2) Prephenate => Phenylpyruvate. Prephenate <=> Phenylpyruvate + H2O + CO2 (R01373, EC 4.2.1.51). Catalysed by prephenate dehydratase: pheA (PO771_04040).
(3) Phenylpyruvate => L-Phenylalanine. L-Phenylalanine + 2-Oxoglutarate <=> Phenylpyruvate + L-Glutamate (R00694, EC 2.6.1.9). Catalysed by histidinol-phosphate aminotransferase: hisC.

[Urea cycle (module M00029, partly present)]
(1) Ammonia => Carbamoyl phosphate. Reaction R00149.
(2) Carbamoyl phosphate + L-Ornithine => L-Citrulline. Carbamoyl phosphate + L-Ornithine <=> Orthophosphate + L-Citrulline (R01398, EC 2.1.3.3). Catalysed by ornithine carbamoyltransferase: argF (PO771_01720).
(3) L-Citrulline + L-Aspartate => N-(L-Arginino)succinate. Reaction R01954.
(4) N-(L-Arginino)succinate => L-Arginine + Fumarate. N-(L-Arginino)succinate <=> Fumarate + L-Arginine (R01086, EC 4.3.2.1). Catalysed by argininosuccinate lyase: argH (PO771_01740).
(5) L-Arginine => L-Ornithine + Urea. L-Arginine + H2O <=> L-Ornithine + Urea (R00551, EC 3.5.3.1). Catalysed by arginase: rocF (PO771_18170).

[Isoleucine biosynthesis, pyruvate => 2-oxobutanoate (module M00535, partly present)]
(1) Pyruvate => (R)-2-Methylmalate. Reaction R07399.
(2) (R)-2-Methylmalate => 2-Methylmaleate. (R)-2-Methylmalate <=> 2-Methylmaleate + H2O (R03896, EC 4.2.1.35). Catalysed by 3-isopropylmalate/(R)-2-methylmalate dehydratase large subunit: leuC (PO771_08405); 3-isopropylmalate/(R)-2-methylmalate dehydratase small subunit: leuD (PO771_08400).
(3) 2-Methylmaleate => D-erythro-3-Methylmalate. 2-Methylmaleate + H2O <=> D-erythro-3-Methylmalate (R03898, EC 4.2.1.35). Catalysed by 3-isopropylmalate/(R)-2-methylmalate dehydratase large subunit: leuC; 3-isopropylmalate/(R)-2-methylmalate dehydratase small subunit: leuD.
(4) D-erythro-3-Methylmalate => 2-Oxobutanoate. 2-Oxobutanoate + CO2 + NADH + H+ <=> D-erythro-3-Methylmalate + NAD+ (R00994, EC 1.1.1.85). Catalysed by 3-isopropylmalate dehydrogenase: leuB (PO771_03420).

[Serine biosynthesis, glycerate-3P => serine (module M00020, partly present)]
(1) 3-Phospho-D-glycerate <=> 3-Phosphonooxypyruvate. 3-Phospho-D-glycerate + NAD+ <=> 3-Phosphonooxypyruvate + NADH + H+ (R01513, EC 1.1.1.95). Catalysed by D-3-phosphoglycerate dehydrogenase / 2-oxoglutarate reductase: serA (PO771_12995).
(2) 3-Phosphonooxypyruvate <=> O-Phospho-L-serine. O-Phospho-L-serine + 2-Oxoglutarate <=> 3-Phosphonooxypyruvate + L-Glutamate (R04173, EC 2.6.1.52). Catalysed by phosphoserine aminotransferase: serC (PO771_11230).
(3) O-Phospho-L-serine => L-Serine. Reaction R00582.

[Formaldehyde assimilation, ribulose monophosphate pathway (module M00345, partly present)]
(1) D-Ribulose 5-phosphate + Formaldehyde <=> D-arabino-Hex-3-ulose 6-phosphate. Reaction R05338.
(2) D-arabino-Hex-3-ulose 6-phosphate <=> D-Fructose 6-phosphate. Reaction R05339.
(3) D-Fructose 6-phosphate <=> D-Fructose 1,6-bisphosphate. ATP + D-Fructose 6-phosphate <=> ADP + D-Fructose 1,6-bisphosphate (R00756, EC 2.7.1.11). Catalysed by 6-phosphofructokinase 1: pfkA (PO771_13925).
(4) D-Fructose 1,6-bisphosphate <=> D-Glyceraldehyde 3-phosphate. D-Fructose 1,6-bisphosphate <=> Glycerone phosphate + D-Glyceraldehyde 3-phosphate (R01068, EC 4.1.2.13). Catalysed by fructose-bisphosphate aldolase, class II: fba (PO771_00985).

[Further reactions]
L-Homocysteine => L-Methionine. 5-Methyltetrahydrofolate + L-Homocysteine <=> Tetrahydrofolate + L-Methionine (R00946, EC 2.1.1.13). Catalysed by 5-methyltetrahydrofolate--homocysteine methyltransferase: metH (PO771_02170).
N-Acetyl-L-glutamate => N-Acetyl-L-glutamate 5-phosphate. ATP + N-Acetyl-L-glutamate <=> ADP + N-Acetyl-L-glutamate 5-phosphate (R02649, EC 2.7.2.8). Catalysed by acetylglutamate kinase: argB (PO771_01700).
N-Acetyl-L-glutamate 5-phosphate => N-Acetyl-L-glutamate 5-semialdehyde. N-Acetyl-L-glutamate 5-semialdehyde + Orthophosphate + NADP+ <=> N-Acetyl-L-glutamate 5-phosphate + NADPH + H+ (R03443, EC 1.2.1.38). Catalysed by N-acetyl-gamma-glutamyl-phosphate reductase: argC (PO771_01695).
L-Threonine => 2-Oxobutanoate. L-Threonine <=> 2-Oxobutanoate + Ammonia (R00996, EC 4.3.1.19). Catalysed by threonine dehydratase: ilvA (PO771_08705), ilvA (PO771_17890).
L-Methionine => S-Adenosyl-L-methionine. Orthophosphate + Diphosphate + S-Adenosyl-L-methionine <=> ATP + L-Methionine + H2O (R00177, EC 2.5.1.6). Catalysed by S-adenosylmethionine synthetase: metK (PO771_01450).
L-Homocysteine => L-Cystathionine. O-Acetyl-L-serine + L-Homocysteine <=> L-Cystathionine + Acetate (R10305, EC 2.5.1.134). Catalysed by cystathionine beta-synthase (O-acetyl-L-serine): cysK (PO771_03280).
Chorismate => Anthranilate. Chorismate + Ammonia <=> Anthranilate + Pyruvate + H2O (R00985, EC 4.1.3.27). Catalysed by anthranilate synthase component I: trpE (PO771_12585).
Chorismate => Anthranilate. Chorismate + L-Glutamine <=> Anthranilate + Pyruvate + L-Glutamate (R00986, EC 4.1.3.27). Catalysed by anthranilate synthase component I: trpE.
1-(2-Carboxyphenylamino)-1-deoxy-D-ribulose 5-phosphate => Indoleglycerol phosphate. 1-(2-Carboxyphenylamino)-1-deoxy-D-ribulose 5-phosphate <=> Indoleglycerol phosphate + CO2 + H2O (R03508, EC 4.1.1.48). Catalysed by indole-3-glycerol phosphate synthase: trpC (PO771_12575).
Indoleglycerol phosphate => L-Tryptophan. L-Serine + Indoleglycerol phosphate <=> L-Tryptophan + D-Glyceraldehyde 3-phosphate + H2O (R02722, EC 4.2.1.20). Catalysed by tryptophan synthase alpha chain: trpA (PO771_12560).
3-(4-Hydroxyphenyl)pyruvate => L-Tyrosine. L-Tyrosine + 2-Oxoglutarate <=> 3-(4-Hydroxyphenyl)pyruvate + L-Glutamate (R00734, EC 2.6.1.9). Catalysed by histidinol-phosphate aminotransferase: hisC.
L-Arogenate => L-Phenylalanine. L-Arogenate <=> L-Phenylalanine + H2O + CO2 (R00691, EC 4.2.1.51). Catalysed by prephenate dehydratase: pheA.
Pyruvate => Oxaloacetate. ATP + Pyruvate + HCO3- <=> ADP + Orthophosphate + Oxaloacetate (R00344, EC 6.4.1.1). Catalysed by pyruvate carboxylase: pyc (PO771_14065).
alpha-Isopropylmalate => (2R,3S)-3-Isopropylmalate. (2R,3S)-3-Isopropylmalate <=> alpha-Isopropylmalate (R10170, EC 4.2.1.33). Catalysed by 3-isopropylmalate/(R)-2-methylmalate dehydratase large subunit: leuC; 3-isopropylmalate/(R)-2-methylmalate dehydratase small subunit: leuD.
(2R,3S)-3-Isopropylmalate => 4-Methyl-2-oxopentanoate. (2R,3S)-3-Isopropylmalate + NAD+ <=> 4-Methyl-2-oxopentanoate + CO2 + NADH + H+ (R10052, EC 1.1.1.85). Catalysed by 3-isopropylmalate dehydrogenase: leuB.
L-Aspartate => L-Asparagine. ATP + L-Aspartate + L-Glutamine + H2O <=> AMP + Diphosphate + L-Asparagine + L-Glutamate (R00578, EC 6.3.5.4). Catalysed by asparagine synthase (glutamine-hydrolysing): asnB (PO771_00855).
L-Glutamate => L-Glutamine. ATP + L-Glutamate + Ammonia <=> ADP + Orthophosphate + L-Glutamine (R00253, EC 6.3.1.2). Catalysed by glutamine synthetase: PO771_07540.
Glycine <=> L-Serine. 5,10-Methylenetetrahydrofolate + Glycine + H2O <=> Tetrahydrofolate + L-Serine (R00945, EC 2.1.2.1). Catalysed by glycine hydroxymethyltransferase: PO771_01080.
L-Serine => Pyruvate. L-Serine <=> Pyruvate + Ammonia (R00220, EC 4.3.1.17, 4.3.1.19). Catalysed by L-serine dehydratase: sdaAA (PO771_09790), sdaAB (PO771_09795); threonine dehydratase: ilvA.
(S)-1-Pyrroline-5-carboxylate => L-Proline. L-Proline + NAD+ <=> (S)-1-Pyrroline-5-carboxylate + NADH + H+ (R01248, EC 1.5.1.2). Catalysed by pyrroline-5-carboxylate reductase: proC.
O-Phospho-L-serine => L-Cysteine. O-Phospho-L-serine + Hydrogen sulfide <=> L-Cysteine + Orthophosphate (R07274, EC 2.5.1.47). Catalysed by cysteine synthase: cysK.
L-Histidinol => L-Histidine. L-Histidinol + 2 NAD+ + H2O <=> L-Histidine + 2 NADH + 2 H+ (R01158, EC 1.1.1.23). Catalysed by histidinol dehydrogenase: hisD.

[Modules complete in this genome]
Lysine biosynthesis, DAP aminotransferase pathway, aspartate => lysine (M00527)
Valine/isoleucine biosynthesis, pyruvate => valine / 2-oxobutanoate => isoleucine (M00019)
Cysteine biosynthesis, serine => cysteine (M00021)
Shikimate pathway, phosphoenolpyruvate + erythrose-4P => chorismate (M00022)
Histidine biosynthesis, PRPP => histidine (M00026)
Ornithine biosynthesis, glutamate => ornithine (M00028)
Citrate cycle, first carbon oxidation, oxaloacetate => 2-oxoglutarate (M00010)
Glycolysis, core module involving three-carbon compounds (M00002)
Lysine biosynthesis, acetyl-DAP pathway, aspartate => lysine (M00525)
Pentose phosphate pathway, non-oxidative phase, fructose-6P => ribose-5P (M00007)
Proline biosynthesis, glutamate => proline (M00015)
Isoleucine biosynthesis, threonine => 2-oxobutanoate => isoleucine (M00570)
Leucine biosynthesis, 2-oxoisovalerate => 2-oxoisocaproate (M00432)
